Ralstonia solanacearum GMI1000 SEED model (ModelSEED/ProjectNotebooks): KDO2-Lipid A biosynthesis
Organism: Ralstonia pseudosolanacearum GMI1000
13 reactions and 13 genes.

1. (R)-3-Hydroxytetradecanoly-[acyl-carrier-protein]:UDP-N-acetyl- (rxn06729), EC 2.3.1.129
   UDP-N-acetylglucosamine + HMA → UDP-3-O-(beta-hydroxymyristoyl)-N-acetylglucosamine + ACP  (cytosol)
   Genes: peg.1416

2. UDP-3-O-acetylglucosamine deacetylase (rxn03146), EC 3.5.1.-
   H2O + UDP-3-O-(beta-hydroxymyristoyl)-N-acetylglucosamine ⇌ Acetate + UDP-3-O-(beta-hydroxymyristoyl)-D-glucosamine  (cytosol)
   Genes: peg.2837

3. UDP-3-O-(3-hydroxymyristoyl)glucosamine acyltransferase (rxn06723), EC 2.3.1.-
   UDP-3-O-(beta-hydroxymyristoyl)-D-glucosamine + HMA → H+ + UDP-2,3-bis(3-hydroxytetradecanoyl)glucosamine + ACP  (cytosol)
   Genes: peg.1414

4. UDP-2,3-bis(3-hydroxytetradecanoyl)-beta-D-glucosamine:2,3-bis-(3- (rxn03159), EC 2.4.1.182
   UDP-2,3-bis(3-hydroxytetradecanoyl)glucosamine + Lipid X ⇌ UDP + Lipid A disaccharide  (cytosol)
   Genes: peg.1417

5. ATP:2,3,2',3'-tetrakis(3-hydroxytetradecanoyl)-D-glucosaminyl-beta- (rxn03181), EC 2.7.1.130
   ATP + Lipid A disaccharide ⇌ ADP + Lipid IV(A)  (cytosol)
   Genes: peg.2530

6. 3-deoxy-D-manno-octulosonic acid transferase (rxn03182), EC 2.-.-.-
   CMP-KDO + Lipid IV(A) ⇌ CMP + KDO-lipid IV(A)  (cytosol)
   Genes: peg.693

7. 3-deoxy-D-manno-octulosonic acid transferase (rxn03439), EC 2.-.-.-
   CMP-KDO + KDO-lipid IV(A) ⇌ CMP + kdo2-lipid iva  (cytosol)
   Genes: peg.693

8. Endotoxin Synthesis (lauroyl transferase) (rxn06865), EC 2.3.1.-
   kdo2-lipid iva + Dodecanoyl-ACP → Lauroyl-KDO2-lipid IV(A) + ACP  (cytosol)
   Genes: peg.135 and peg.136

9. UDP-2,3-bis(3-hydroxytetradecanoyl)glucosamine diphosphatase (rxn03130), EC 3.6.1.-
   H2O + UDP-2,3-bis(3-hydroxytetradecanoyl)glucosamine → UMP + Lipid X  (cytosol)
   Genes: peg.1163

10. 2-Dehydro-3-deoxy-D-octonate-8-phosphate (rxn02331), EC 2.5.1.55
   H2O + Phosphoenolpyruvate + D-Arabinose5-phosphate → Phosphate + H+ + 3-Deoxy-D-manno-octulosonate8-phosphate  (cytosol)
   Genes: peg.1127

11. 3-Deoxy-D-manno-octulosonate-8-phosphate 8-phosphohydrolase (rxn02404), EC 3.1.3.45
   H2O + 3-Deoxy-D-manno-octulosonate8-phosphate → Phosphate + H+ + KDO  (cytosol)
   Genes: peg.412

12. CTP:3-deoxy-D-manno-octulosonate cytidylyltransferase (rxn02405), EC 2.7.7.38
   CTP + KDO → PPi + CMP-KDO  (cytosol)
   Genes: peg.2532

13. D-Arabinose-5-phosphate ketol-isomerase (rxn01117), EC 5.3.1.13
   D-Arabinose5-phosphate ⇌ D-Ribulose5-phosphate  (cytosol)
   Genes: peg.413